Path2Models BMID000000140808: Xylene degradation
Organism: Rhodothermus marinus SG0.5JP17-172
3 reactions and 3 genes.
The model assigns no subsystems; reactions are grouped by the KEGG pathway of their KEGG reaction, so a group may be only a fragment of its pathway. Arrows are two-way because the pipeline did not curate directions.

- H(+) + NADH(2-) + acetyl-CoA(4-) <-> CoA + acetaldehyde + NAD(+) in the intracellular. acetaldehyde:NAD+ oxidoreductase (CoA-acetylating) (EC 1.2.1.10), encoded by MetaCyc_GJAN_507_MONOMER or MetaCyc_GJAN_1380_MONOMER or MetaCyc_GJAN_2103_MONOMER. KEGG R00228.
- 2-Hydroxy-cis-hex-2,4-dienoate + H2O <-> 4-hydroxy-2-oxohexanoate in the intracellular. R05297 (EC 4.2.1.132, 4.2.1.80), no gene assigned. KEGG R05297, R05864.
- pyruvate + propanal <-> 4-hydroxy-2-oxohexanoate in the intracellular. R05298 (EC 4.1.3.-, 4.1.3.39), no gene assigned. KEGG R05298.

Genes: MetaCyc_GJAN_507_MONOMER, MetaCyc_GJAN_1380_MONOMER, MetaCyc_GJAN_2103_MONOMER